Fatty acid metabolism - Hymenobacter yonginensis
KEGG pathway hyk01212
Organism: Hymenobacter yonginensis (Prokaryotes > Bacteria > Bacteroidota > Hymenobacter)
The steps and any description are KEGG's general ones. This genome's genes are matched to them by orthology.
Class: Pathway map

## Fatty acid biosynthesis, elongation (module M00083, complete in this genome)
Step 1: Acetyl-[acyl-carrier protein] + Malonyl-[acyl-carrier protein] => Acetoacetyl-[acp]. Acetyl-[acyl-carrier protein] + Malonyl-[acyl-carrier protein] <=> Acetoacetyl-[acp] + CO2 + Acyl-carrier protein (R04355, EC 2.3.1.179). Catalysed by 3-oxoacyl-[acyl-carrier-protein] synthase II: fabF (O9Z63_01365).
Step 2: Acetoacetyl-[acp] => (3R)-3-Hydroxybutanoyl-[acyl-carrier protein]. (3R)-3-Hydroxybutanoyl-[acyl-carrier protein] + NADP+ <=> Acetoacetyl-[acp] + NADPH + H+ (R04533, EC 1.1.1.100). Catalysed by 3-oxoacyl-[acyl-carrier protein] reductase: fabG (O9Z63_02715), O9Z63_15775, O9Z63_18115.
Step 3: (3R)-3-Hydroxybutanoyl-[acyl-carrier protein] => But-2-enoyl-[acyl-carrier protein]. (3R)-3-Hydroxybutanoyl-[acyl-carrier protein] <=> But-2-enoyl-[acyl-carrier protein] + H2O (R04428, EC 4.2.1.59). Catalysed by UDP-3-O-[3-hydroxymyristoyl] N-acetylglucosamine deacetylase / 3-hydroxyacyl-[acyl-carrier-protein] dehydratase: O9Z63_04800.
Step 4: But-2-enoyl-[acyl-carrier protein] => Butyryl-[acp]. Butyryl-[acp] + NAD+ <=> But-2-enoyl-[acyl-carrier protein] + NADH + H+ (R04429, EC 1.3.1.9). Catalysed by enoyl-[acyl-carrier protein] reductase I: O9Z63_01940. Alternatively: Butyryl-[acp] + NADP+ <=> But-2-enoyl-[acyl-carrier protein] + NADPH + H+ (R04430, EC 1.3.1.10). Catalysed by enoyl-[acyl-carrier protein] reductase I: O9Z63_01940.
Step 5: Butyryl-[acp] + Malonyl-[acyl-carrier protein] => 3-Oxohexanoyl-[acp]. Butyryl-[acp] + Malonyl-[acyl-carrier protein] <=> 3-Oxohexanoyl-[acp] + CO2 + Acyl-carrier protein (R04952, EC 2.3.1.179). Catalysed by 3-oxoacyl-[acyl-carrier-protein] synthase II: fabF.
Step 6: 3-Oxohexanoyl-[acp] => (3R)-3-Hydroxyhexanoyl-[acyl-carrier protein]. (3R)-3-Hydroxyhexanoyl-[acyl-carrier protein] + NADP+ <=> 3-Oxohexanoyl-[acp] + NADPH + H+ (R04953, EC 1.1.1.100). Catalysed by 3-oxoacyl-[acyl-carrier protein] reductase: fabG, O9Z63_15775, O9Z63_18115.
Step 7: (3R)-3-Hydroxyhexanoyl-[acyl-carrier protein] => trans-Hex-2-enoyl-[acp]. (3R)-3-Hydroxyhexanoyl-[acyl-carrier protein] <=> trans-Hex-2-enoyl-[acp] + H2O (R04954, EC 4.2.1.59). Catalysed by UDP-3-O-[3-hydroxymyristoyl] N-acetylglucosamine deacetylase / 3-hydroxyacyl-[acyl-carrier-protein] dehydratase: O9Z63_04800.
Step 8: trans-Hex-2-enoyl-[acp] => Hexanoyl-[acp]. Hexanoyl-[acp] + NAD+ <=> trans-Hex-2-enoyl-[acp] + NADH + H+ (R04955, EC 1.3.1.9). Catalysed by enoyl-[acyl-carrier protein] reductase I: O9Z63_01940. Alternatively: Hexanoyl-[acp] + NADP+ <=> trans-Hex-2-enoyl-[acp] + NADPH + H+ (R04956, EC 1.3.1.10). Catalysed by enoyl-[acyl-carrier protein] reductase I: O9Z63_01940.
Step 9: Hexanoyl-[acp] + Malonyl-[acyl-carrier protein] => 3-Oxooctanoyl-[acp]. Hexanoyl-[acp] + Malonyl-[acyl-carrier protein] <=> 3-Oxooctanoyl-[acp] + CO2 + Acyl-carrier protein (R04957, EC 2.3.1.179). Catalysed by 3-oxoacyl-[acyl-carrier-protein] synthase II: fabF.
Step 10: 3-Oxooctanoyl-[acp] => (3R)-3-Hydroxyoctanoyl-[acyl-carrier protein]. (3R)-3-Hydroxyoctanoyl-[acyl-carrier protein] + NADP+ <=> 3-Oxooctanoyl-[acp] + NADPH + H+ (R04536, EC 1.1.1.100). Catalysed by 3-oxoacyl-[acyl-carrier protein] reductase: fabG, O9Z63_15775, O9Z63_18115.
Step 11: (3R)-3-Hydroxyoctanoyl-[acyl-carrier protein] => trans-Oct-2-enoyl-[acp]. (3R)-3-Hydroxyoctanoyl-[acyl-carrier protein] <=> trans-Oct-2-enoyl-[acp] + H2O (R04537, EC 4.2.1.59). Catalysed by UDP-3-O-[3-hydroxymyristoyl] N-acetylglucosamine deacetylase / 3-hydroxyacyl-[acyl-carrier-protein] dehydratase: O9Z63_04800.
Step 12: trans-Oct-2-enoyl-[acp] => Octanoyl-[acp]. Octanoyl-[acp] + NAD+ <=> trans-Oct-2-enoyl-[acp] + NADH + H+ (R04958, EC 1.3.1.9). Catalysed by enoyl-[acyl-carrier protein] reductase I: O9Z63_01940. Alternatively: Octanoyl-[acp] + NADP+ <=> trans-Oct-2-enoyl-[acp] + NADPH + H+ (R04959, EC 1.3.1.10). Catalysed by enoyl-[acyl-carrier protein] reductase I: O9Z63_01940.
Step 13: Octanoyl-[acp] + Malonyl-[acyl-carrier protein] => 3-Oxodecanoyl-[acp]. Octanoyl-[acp] + Malonyl-[acyl-carrier protein] <=> 3-Oxodecanoyl-[acp] + CO2 + Acyl-carrier protein (R04960, EC 2.3.1.179). Catalysed by 3-oxoacyl-[acyl-carrier-protein] synthase II: fabF.
Step 14: 3-Oxodecanoyl-[acp] => (3R)-3-Hydroxydecanoyl-[acyl-carrier protein]. (3R)-3-Hydroxydecanoyl-[acyl-carrier protein] + NADP+ <=> 3-Oxodecanoyl-[acp] + NADPH (R04534, EC 1.1.1.100). Catalysed by 3-oxoacyl-[acyl-carrier protein] reductase: fabG, O9Z63_15775, O9Z63_18115.
Step 15: (3R)-3-Hydroxydecanoyl-[acyl-carrier protein] => trans-Dec-2-enoyl-[acp]. (3R)-3-Hydroxydecanoyl-[acyl-carrier protein] <=> trans-Dec-2-enoyl-[acp] + H2O (R04535, EC 4.2.1.59). Catalysed by UDP-3-O-[3-hydroxymyristoyl] N-acetylglucosamine deacetylase / 3-hydroxyacyl-[acyl-carrier-protein] dehydratase: O9Z63_04800.
Step 16: trans-Dec-2-enoyl-[acp] => Decanoyl-[acp]. Decanoyl-[acp] + NAD+ <=> trans-Dec-2-enoyl-[acp] + NADH + H+ (R04961, EC 1.3.1.9). Catalysed by enoyl-[acyl-carrier protein] reductase I: O9Z63_01940. Alternatively: Decanoyl-[acp] + NADP+ <=> trans-Dec-2-enoyl-[acp] + NADPH + H+ (R04962, EC 1.3.1.10). Catalysed by enoyl-[acyl-carrier protein] reductase I: O9Z63_01940.
Step 17: Decanoyl-[acp] + Malonyl-[acyl-carrier protein] => 3-Oxododecanoyl-[acp]. Decanoyl-[acp] + Malonyl-[acyl-carrier protein] <=> 3-Oxododecanoyl-[acp] + CO2 + Acyl-carrier protein (R04963, EC 2.3.1.179). Catalysed by 3-oxoacyl-[acyl-carrier-protein] synthase II: fabF.
Step 18: 3-Oxododecanoyl-[acp] => (3R)-3-Hydroxydodecanoyl-[acyl-carrier protein]. (3R)-3-Hydroxydodecanoyl-[acyl-carrier protein] + NADP+ <=> 3-Oxododecanoyl-[acp] + NADPH + H+ (R04964, EC 1.1.1.100). Catalysed by 3-oxoacyl-[acyl-carrier protein] reductase: fabG, O9Z63_15775, O9Z63_18115.
Step 19: (3R)-3-Hydroxydodecanoyl-[acyl-carrier protein] => trans-Dodec-2-enoyl-[acp]. (3R)-3-Hydroxydodecanoyl-[acyl-carrier protein] <=> trans-Dodec-2-enoyl-[acp] + H2O (R04965, EC 4.2.1.59). Catalysed by UDP-3-O-[3-hydroxymyristoyl] N-acetylglucosamine deacetylase / 3-hydroxyacyl-[acyl-carrier-protein] dehydratase: O9Z63_04800.
Step 20: trans-Dodec-2-enoyl-[acp] => Dodecanoyl-[acyl-carrier protein]. Dodecanoyl-[acyl-carrier protein] + NAD+ <=> trans-Dodec-2-enoyl-[acp] + NADH + H+ (R04724, EC 1.3.1.9). Catalysed by enoyl-[acyl-carrier protein] reductase I: O9Z63_01940. Alternatively: Dodecanoyl-[acyl-carrier protein] + NADP+ <=> trans-Dodec-2-enoyl-[acp] + NADPH + H+ (R04725, EC 1.3.1.10). Catalysed by enoyl-[acyl-carrier protein] reductase I: O9Z63_01940.
Step 21: Dodecanoyl-[acyl-carrier protein] + Malonyl-[acyl-carrier protein] => 3-Oxotetradecanoyl-[acp]. Dodecanoyl-[acyl-carrier protein] + Malonyl-[acyl-carrier protein] <=> 3-Oxotetradecanoyl-[acp] + CO2 + Acyl-carrier protein (R04726, EC 2.3.1.179). Catalysed by 3-oxoacyl-[acyl-carrier-protein] synthase II: fabF.
Step 22: 3-Oxotetradecanoyl-[acp] => (3R)-3-Hydroxytetradecanoyl-[acyl-carrier protein]. (3R)-3-Hydroxytetradecanoyl-[acyl-carrier protein] + NADP+ <=> 3-Oxotetradecanoyl-[acp] + NADPH + H+ (R04566, EC 1.1.1.100). Catalysed by 3-oxoacyl-[acyl-carrier protein] reductase: fabG, O9Z63_15775, O9Z63_18115.
Step 23: (3R)-3-Hydroxytetradecanoyl-[acyl-carrier protein] => trans-Tetradec-2-enoyl-[acp]. (3R)-3-Hydroxytetradecanoyl-[acyl-carrier protein] <=> trans-Tetradec-2-enoyl-[acp] + H2O (R04568, EC 4.2.1.59). Catalysed by UDP-3-O-[3-hydroxymyristoyl] N-acetylglucosamine deacetylase / 3-hydroxyacyl-[acyl-carrier-protein] dehydratase: O9Z63_04800.
Step 24: trans-Tetradec-2-enoyl-[acp] => Tetradecanoyl-[acp]. Tetradecanoyl-[acp] + NAD+ <=> trans-Tetradec-2-enoyl-[acp] + NADH + H+ (R04966, EC 1.3.1.9). Catalysed by enoyl-[acyl-carrier protein] reductase I: O9Z63_01940. Alternatively: Tetradecanoyl-[acp] + NADP+ <=> trans-Tetradec-2-enoyl-[acp] + NADPH + H+ (R04967, EC 1.3.1.10). Catalysed by enoyl-[acyl-carrier protein] reductase I: O9Z63_01940.
Step 25: Tetradecanoyl-[acp] + Malonyl-[acyl-carrier protein] => 3-Oxohexadecanoyl-[acp]. Tetradecanoyl-[acp] + Malonyl-[acyl-carrier protein] <=> 3-Oxohexadecanoyl-[acp] + CO2 + Acyl-carrier protein (R04968, EC 2.3.1.179). Catalysed by 3-oxoacyl-[acyl-carrier-protein] synthase II: fabF.
Step 26: 3-Oxohexadecanoyl-[acp] => (3R)-3-Hydroxypalmitoyl-[acyl-carrier protein]. (3R)-3-Hydroxypalmitoyl-[acyl-carrier protein] + NADP+ <=> 3-Oxohexadecanoyl-[acp] + NADPH + H+ (R04543, EC 1.1.1.100). Catalysed by 3-oxoacyl-[acyl-carrier protein] reductase: fabG, O9Z63_15775, O9Z63_18115.
Step 27: (3R)-3-Hydroxypalmitoyl-[acyl-carrier protein] => trans-Hexadec-2-enoyl-[acp]. (3R)-3-Hydroxypalmitoyl-[acyl-carrier protein] <=> trans-Hexadec-2-enoyl-[acp] + H2O (R04544, EC 4.2.1.59). Catalysed by UDP-3-O-[3-hydroxymyristoyl] N-acetylglucosamine deacetylase / 3-hydroxyacyl-[acyl-carrier-protein] dehydratase: O9Z63_04800.
Step 28: trans-Hexadec-2-enoyl-[acp] => Hexadecanoyl-[acp]. Hexadecanoyl-[acp] + NAD+ <=> trans-Hexadec-2-enoyl-[acp] + NADH + H+ (R04969, EC 1.3.1.9). Catalysed by enoyl-[acyl-carrier protein] reductase I: O9Z63_01940. Alternatively: Hexadecanoyl-[acp] + NADP+ <=> trans-Hexadec-2-enoyl-[acp] + NADPH + H+ (R04970, EC 1.3.1.10). Catalysed by enoyl-[acyl-carrier protein] reductase I: O9Z63_01940.

## Fatty acid biosynthesis, initiation (module M00082, complete in this genome)
Step 1: Acetyl-CoA => Malonyl-CoA. ATP + Acetyl-CoA + HCO3- <=> ADP + Orthophosphate + Malonyl-CoA (R00742, EC 6.4.1.2). Catalysed by acetyl-CoA carboxylase, biotin carboxylase subunit: accC (O9Z63_05685), accC (O9Z63_07100); acetyl-CoA carboxylase carboxyl transferase subunit alpha: O9Z63_08695; acetyl-CoA carboxylase carboxyl transferase subunit beta: accD (O9Z63_12930); acetyl-CoA carboxylase biotin carboxyl carrier protein: accB (O9Z63_05690).
Step 2: Malonyl-CoA => Malonyl-[acyl-carrier protein]. Malonyl-CoA + Acyl-carrier protein <=> CoA + Malonyl-[acyl-carrier protein] (R01626, EC 2.3.1.39). Catalysed by [acyl-carrier-protein] S-malonyltransferase: fabD (O9Z63_03400).
Step 3: From the substrate of step 1: Acetyl-CoA => Acetyl-[acyl-carrier protein]. Reaction R01624. No gene is listed for this step.
Step 4: Acetyl-[acyl-carrier protein] + Malonyl-[acyl-carrier protein] => Acetoacetyl-[acp]. Reaction R04355 (fabF), as in step 1 of module M00083.
- Alternative to steps 3-4: Acetyl-CoA + Malonyl-[acyl-carrier protein] => Acetoacetyl-[acp]. Acetyl-CoA + Malonyl-[acyl-carrier protein] <=> Acetoacetyl-[acp] + CoA + CO2 (R10707, EC 2.3.1.180). Catalysed by 3-oxoacyl-[acyl-carrier-protein] synthase III: O9Z63_05700, O9Z63_06710, O9Z63_11085, O9Z63_18575.

## Further reactions
- (S)-3-Hydroxyhexadecanoyl-CoA <=> 3-Oxopalmitoyl-CoA. (S)-3-Hydroxyhexadecanoyl-CoA + NAD+ <=> 3-Oxopalmitoyl-CoA + NADH + H+ (R04737, EC 1.1.1.35). Catalysed by 3-hydroxyacyl-CoA dehydrogenase: O9Z63_19640.
- 3-Oxopalmitoyl-CoA <=> Tetradecanoyl-CoA + Acetyl-CoA. Tetradecanoyl-CoA + Acetyl-CoA <=> CoA + 3-Oxopalmitoyl-CoA (R03991, EC 2.3.1.16). Catalysed by acetyl-CoA acyltransferase: O9Z63_19645.
- (S)-3-Hydroxytetradecanoyl-CoA <=> 3-Oxotetradecanoyl-CoA. (S)-3-Hydroxytetradecanoyl-CoA + NAD+ <=> 3-Oxotetradecanoyl-CoA + NADH (R04739, EC 1.1.1.35). Catalysed by 3-hydroxyacyl-CoA dehydrogenase: O9Z63_19640.
- 3-Oxotetradecanoyl-CoA <=> Lauroyl-CoA + Acetyl-CoA. Lauroyl-CoA + Acetyl-CoA <=> CoA + 3-Oxotetradecanoyl-CoA (R03858, EC 2.3.1.16). Catalysed by acetyl-CoA acyltransferase: O9Z63_19645.
- (S)-3-Hydroxydodecanoyl-CoA <=> 3-Oxododecanoyl-CoA. (S)-3-Hydroxydodecanoyl-CoA + NAD+ <=> 3-Oxododecanoyl-CoA + NADH + H+ (R04741, EC 1.1.1.35). Catalysed by 3-hydroxyacyl-CoA dehydrogenase: O9Z63_19640.
- 3-Oxododecanoyl-CoA <=> Decanoyl-CoA + Acetyl-CoA. Decanoyl-CoA + Acetyl-CoA <=> CoA + 3-Oxododecanoyl-CoA (R04742, EC 2.3.1.16). Catalysed by acetyl-CoA acyltransferase: O9Z63_19645.
- (S)-Hydroxydecanoyl-CoA <=> 3-Oxodecanoyl-CoA. (S)-Hydroxydecanoyl-CoA + NAD+ <=> 3-Oxodecanoyl-CoA + NADH + H+ (R04743, EC 1.1.1.35). Catalysed by 3-hydroxyacyl-CoA dehydrogenase: O9Z63_19640.
- 3-Oxodecanoyl-CoA <=> Octanoyl-CoA + Acetyl-CoA. Octanoyl-CoA + Acetyl-CoA <=> CoA + 3-Oxodecanoyl-CoA (R03778, EC 2.3.1.16). Catalysed by acetyl-CoA acyltransferase: O9Z63_19645.
- (S)-3-Hydroxyoctanoyl-CoA <=> 3-Oxooctanoyl-CoA. (S)-3-Hydroxyoctanoyl-CoA + NAD+ <=> 3-Oxooctanoyl-CoA + NADH + H+ (R04745, EC 1.1.1.35). Catalysed by 3-hydroxyacyl-CoA dehydrogenase: O9Z63_19640.
- 3-Oxooctanoyl-CoA <=> Hexanoyl-CoA + Acetyl-CoA. Hexanoyl-CoA + Acetyl-CoA <=> CoA + 3-Oxooctanoyl-CoA (R04747, EC 2.3.1.16). Catalysed by acetyl-CoA acyltransferase: O9Z63_19645.
- Hexanoyl-CoA => trans-Hex-2-enoyl-CoA. Hexanoyl-CoA + FAD <=> trans-Hex-2-enoyl-CoA + FADH2 (R04751, EC 1.3.8.1). Catalysed by butyryl-CoA dehydrogenase: O9Z63_14455.
- (S)-Hydroxyhexanoyl-CoA <=> 3-Oxohexanoyl-CoA. (S)-Hydroxyhexanoyl-CoA + NAD+ <=> 3-Oxohexanoyl-CoA + NADH + H+ (R04748, EC 1.1.1.35). Catalysed by 3-hydroxyacyl-CoA dehydrogenase: O9Z63_19640.
- 3-Oxohexanoyl-CoA <=> Butanoyl-CoA + Acetyl-CoA. Acetyl-CoA + Butanoyl-CoA <=> CoA + 3-Oxohexanoyl-CoA (R01177, EC 2.3.1.16, 2.3.1.9). Catalysed by acetyl-CoA C-acetyltransferase: O9Z63_05520; acetyl-CoA acyltransferase: O9Z63_19645.
- Butanoyl-CoA <=> Crotonoyl-CoA. Butanoyl-CoA + FAD <=> FADH2 + Crotonoyl-CoA (R01175, EC 1.3.8.1). Catalysed by butyryl-CoA dehydrogenase: O9Z63_14455.
- (S)-3-Hydroxybutanoyl-CoA <=> Acetoacetyl-CoA. (S)-3-Hydroxybutanoyl-CoA + NAD+ <=> Acetoacetyl-CoA + NADH + H+ (R01975, EC 1.1.1.35). Catalysed by 3-hydroxyacyl-CoA dehydrogenase: O9Z63_19640.
- Acetoacetyl-CoA <=> Acetyl-CoA. 2 Acetyl-CoA <=> CoA + Acetoacetyl-CoA (R00238, EC 2.3.1.16, 2.3.1.9). Catalysed by acetyl-CoA C-acetyltransferase: O9Z63_05520; acetyl-CoA acyltransferase: O9Z63_19645.
- Hexadecanoic acid => Palmitoyl-CoA. ATP + Hexadecanoic acid + CoA <=> AMP + Palmitoyl-CoA + Diphosphate (R01280, EC 6.2.1.3). Catalysed by long-chain-fatty-acid---CoA ligase: O9Z63_08170, O9Z63_19625.
- Hexadecanoyl-[acp] => 3-Oxostearoyl-[acp]. Hexadecanoyl-[acp] + Malonyl-[acyl-carrier protein] <=> 3-Oxostearoyl-[acp] + Acyl-carrier protein + CO2 (R07762, EC 2.3.1.179). Catalysed by 3-oxoacyl-[acyl-carrier-protein] synthase II: fabF.
- 3-Oxostearoyl-[acp] => (3R)-3-Hydroxyoctadecanoyl-[acyl-carrier protein]. 3-Oxostearoyl-[acp] + NADPH + H+ <=> (3R)-3-Hydroxyoctadecanoyl-[acyl-carrier protein] + NADP+ (R07763, EC 1.1.1.100). Catalysed by 3-oxoacyl-[acyl-carrier protein] reductase: fabG, O9Z63_15775, O9Z63_18115.
- (2E)-Octadecenoyl-[acp] => Octadecanoyl-[acyl-carrier protein]. (2E)-Octadecenoyl-[acp] + NADH + H+ <=> Octadecanoyl-[acyl-carrier protein] + NAD+ (R07765, EC 1.3.1.9). Catalysed by enoyl-[acyl-carrier protein] reductase I: O9Z63_01940.
- Links Octadecanoyl-[acyl-carrier protein] and Oleoyl-[acyl-carrier protein]. Octadecanoyl-[acyl-carrier protein] + 2 Reduced ferredoxin + Oxygen + 2 H+ <=> Oleoyl-[acyl-carrier protein] + 2 Oxidized ferredoxin + 2 H2O (R03370, EC 1.14.19.2). Catalysed by acyl-[acyl-carrier protein] desaturase: O9Z63_05985.
- Links Stearoyl-CoA and Oleoyl-CoA. Stearoyl-CoA + 2 Ferrocytochrome b5 + Oxygen + 2 H+ <=> Oleoyl-CoA + 2 Ferricytochrome b5 + 2 H2O (R02222, EC 1.14.19.1). Catalysed by stearoyl-CoA desaturase (Delta-9 desaturase): O9Z63_12600.

## Modules complete in this genome
- beta-Oxidation, acyl-CoA synthesis (M00086)
- Fatty acid biosynthesis, initiation (M00082)
- Fatty acid biosynthesis, elongation (M00083)
